Folate Metabolism in an organism or community that the file does not name
Subsystem of SRR9206146.asm1 (Gibbons-Lab/2021_microbiome_course_data), a genome-scale metabolic model of an organism or community that the file does not name. It holds 18 reactions and 19 genes.
The model file names no subsystems; reactions are grouped by the subsystem or pathway that their identifiers have in BiGG, VMH, KEGG or MetaCyc, so a group may be only a fragment of its pathway.

- 2-Amino-4-hydroxy-6-(erythro-1,2,3-trihydroxypropyl)dihydropteridine triphosphate + 3 H2O -> Dihydroneopterin + 2 H+ + 3 Phosphate in the cytosol. Alkaline phosphatase  Dihydroneopterin (EC 3.1.3.1), encoded by k141_460_2. KEGG R04620; MetaNetX MNXR139295.
- Folate + NADPH + H+ -> 7,8-Dihydrofolate + NADP+ in the cytosol. Folate reductase (EC 1.5.1.3), encoded by k141_429_86. Rhea 31103, 31104; KEGG R02236; MetaNetX MNXR97400.
- 5-Formiminotetrahydrofolate + 2 H+ -> 5,10-Methenyltetrahydrofolate + Ammonium in the cytosol. Formimidoyltransferase cyclodeaminase reversible (EC 4.3.1.4), encoded by k141_46_4. Rhea 22736, 22737; KEGG R02302; MetaNetX MNXR99667.
- H2O + 5,10-Methenyltetrahydrofolate <-> 10-Formyltetrahydrofolate + H+ in the cytosol. Methenyltetrahydrofolate cyclohydrolase (EC 1.5.1.15, 3.5.4.9), encoded by k141_372_71 or k141_46_6 or k141_69_4. Rhea 23700, 23701; KEGG R01655; MetaNetX MNXR101748.
- 10-Formyltetrahydrofolate + H2O -> Formate + H+ + 5,6,7,8-Tetrahydrofolate in the cytosol. Formyltetrahydrofolate deformylase (EC 3.5.1.10), encoded by k141_423_41. Rhea 19833, 19834; KEGG R00944; MetaNetX MNXR99669.
- ATP + Formate + 5,6,7,8-Tetrahydrofolate -> 10-Formyltetrahydrofolate + ADP + Phosphate in the cytosol. Formate-tetrahydrofolate ligase (EC 6.3.4.3), encoded by k141_372_71 or k141_69_4. Rhea 20221, 20222; KEGG R00943; MetaNetX MNXR99672.
- Glycine + NAD+ + 5,6,7,8-Tetrahydrofolate -> CO2 + 5,10-Methylenetetrahydrofolate + NADH + Ammonium in the cytosol. Glycine Cleavage System (EC 1.4.4.2, 1.8.1.4, 2.1.2.10), encoded by k141_112_4 or (k141_112_4 and k141_355_9 and k141_452_27 and k141_532_116). Rhea 27758, 27759; KEGG R01221; MetaNetX MNXR100330.
- 5,10-Methylenetetrahydrofolate + NADP+ <-> 5,10-Methenyltetrahydrofolate + NADPH in the cytosol. Methylenetetrahydrofolate dehydrogenase (NADP) (EC 1.5.1.5), encoded by k141_372_71 or k141_69_4. Rhea 22812, 22813; KEGG R01220; MetaNetX MNXR101749.
- H2O + 5,10-Methenyltetrahydrofolate -> 10-Formyltetrahydrofolate + H+ in the cytosol. Methenyltetrahydrofolate cyclohydrolase (EC 1.5.1.15, 3.5.4.9), encoded by k141_69_4. Rhea 23700, 23701; KEGG R01655; MetaNetX MNXR101748.
- H2O + 5,10-Methenyltetrahydrofolate -> 5-Formyltetrahydrofolate + H+ in the cytosol. Tetrahydrofolate aminomethyltransferase (EC 2.1.2.10), encoded by k141_372_70. Rhea 34767, 34768; KEGG R02300; MetaNetX MNXR99614.
- 5-Formyltetrahydrofolate + H+ -> H2O + 5,10-Methenyltetrahydrofolate in the cytosol. Aminomethyltransferase (EC 2.1.2.10), encoded by k141_355_9. Rhea 34767, 34768; KEGG R02300; MetaNetX MNXR99614.
- 5-Formyltetrahydrofolate + ATP -> ADP + 5,10-Methenyltetrahydrofolate + Phosphate in the cytosol. 5 formethyltetrahydrofolate cyclo ligase (EC 6.3.3.2), encoded by k141_60_18. Rhea 10488, 10489; KEGG R02301; MetaNetX MNXR99668.
- 5-Formyltetrahydrofolate + L-Glutamate -> N-Formyl-L-glutamate + 5,6,7,8-Tetrahydrofolate in the cytosol. 5-Formyltetrahydrofolate (EC 2.1.2.5), encoded by k141_46_4. Rhea 23240, 23241; KEGG R03189; MetaNetX MNXR100282.
- 5,10-Methylenetetrahydrofolate + NAD+ -> 5,10-Methenyltetrahydrofolate + NADH in the cytosol. Methylenetetrahydrofolate dehydrogenase  NAD (EC 1.5.1.15), encoded by k141_220_21 or k141_69_4. Rhea 22892, 22893; KEGG R01218; MetaNetX MNXR101750.
- 2 H+ + 5,10-Methylenetetrahydrofolate + NADH -> 5-Methyltetrahydrofolate + NAD+ in the cytosol. 5,10-methylenetetrahydrofolate reductase (NADH) (EC 1.5.1.20), encoded by k141_435_4. Rhea 19821, 19822; KEGG R07168; MetaNetX MNXR101751.
- 2 H+ + 5,10-Methylenetetrahydrofolate + NADPH -> 5-Methyltetrahydrofolate + NADP+ in the cytosol. 5 10 methylenetetrahydrofolatereductase  NADPH (EC 1.5.1.20), encoded by k141_194_4 or k141_435_4. Rhea 19817, 19818; KEGG R01224; MetaNetX MNXR101752.
- 2 Amino 4 hydroxy 6 hydroxymethyl 7 8 dihydropteridine + ATP -> 2 Amino 4 hydroxy 6 hydroxymethyl 7 8 dihydropteridine diphosphate + AMP + H+ in the cytosol. 2-amino-4-hydroxy-6-hydroxymethyldihydropteridine diphosphokinase, encoded by k141_199_81 or k141_337_12 or k141_38_25. MetaNetX MNXR138523.
- 2 Amino 4 hydroxy 6 hydroxymethyl 7 8 dihydropteridine diphosphate + 4-Aminobenzoate -> Dihydropteroate + Diphosphate in the cytosol. Dihydropteroate synthase (EC 2.5.1.15), encoded by k141_38_25. MetaNetX MNXR143108.